One subsystem of Gut microbiome atlas model msp_1344c, a genome-scale metabolic model of Bacteroides acidifaciens (metagenomic species pangenome msp_1344c): 4 reactions.
The model file names no subsystems; reactions are grouped by the subsystem or pathway that their identifiers have in BiGG, VMH, KEGG or MetaCyc, so a group may be only a fragment of its pathway.

reaction | equation | compartment | EC | gene rule | PMID
ATP:pyridoxal 5'-phosphotransferase | ATP + Pyridoxal => ADP + Pyridoxal phosphate | cytosol | 2.7.1.35 | - | -
O-Phospho-4-hydroxy-L-threonine:2-oxoglutarate aminotransferase | 2-Oxoglutarate + 4-(Phosphonooxy)-threonine <=> L-Glutamate + 2-Oxo-3-hydroxy-4-phosphobutanoate | cytosol | 2.6.1.52 | - | -
NAD-dependent threonine 4-phosphate dehydrogenase | NAD + 4-(Phosphonooxy)-threonine <=> NADH + H+ + 2-Amino-3-oxo-4-phosphonooxybutyrate | cytosol | 1.1.1.262 | - | -
rxn05116 | H+ + 2-Amino-3-oxo-4-phosphonooxybutyrate => CO2 + 3-Amino-2-oxopropyl phosphate | cytosol | - | - | -

Subsystem: Vitamin B6 metabolism